Amino sugar and nucleotide sugar metabolism - Streptococcus sp. A12
KEGG pathway stra00520
Organism: Streptococcus sp. A12 (Prokaryotes > Bacteria > Bacilli > Streptococcus)
Projected from a reference pathway through KEGG orthologs, so not all of it need apply to this organism.
Class: Metabolism > Glycan biosynthesis and metabolism

## UDP-MurNAc biosynthesis, Fru-6P => UDP-MurNAc (module M00995, complete in this genome)
Step 1: D-Fructose 6-phosphate => D-Glucosamine 6-phosphate. L-Glutamine + D-Fructose 6-phosphate <=> L-Glutamate + D-Glucosamine 6-phosphate (R00768, EC 2.6.1.16). Catalysed by glutamine---fructose-6-phosphate transaminase (isomerizing): ATM98_08315.
Step 2: D-Glucosamine 6-phosphate <=> alpha-D-Glucosamine 1-phosphate. alpha-D-Glucosamine 1-phosphate <=> D-Glucosamine 6-phosphate (R02060, EC 5.4.2.10). Catalysed by phosphoglucosamine mutase: glmM (ATM98_01255).
Step 3: alpha-D-Glucosamine 1-phosphate => N-Acetyl-alpha-D-glucosamine 1-phosphate. Acetyl-CoA + alpha-D-Glucosamine 1-phosphate <=> CoA + N-Acetyl-alpha-D-glucosamine 1-phosphate (R05332, EC 2.3.1.157). Catalysed by bifunctional UDP-N-acetylglucosamine pyrophosphorylase / glucosamine-1-phosphate N-acetyltransferase: glmU (ATM98_00770).
Step 4: N-Acetyl-alpha-D-glucosamine 1-phosphate => UDP-N-acetyl-alpha-D-glucosamine. UTP + N-Acetyl-alpha-D-glucosamine 1-phosphate <=> Diphosphate + UDP-N-acetyl-alpha-D-glucosamine (R00416, EC 2.7.7.23). Catalysed by bifunctional UDP-N-acetylglucosamine pyrophosphorylase / glucosamine-1-phosphate N-acetyltransferase: glmU.
Step 5: UDP-N-acetyl-alpha-D-glucosamine => UDP-N-acetyl-3-(1-carboxyvinyl)-D-glucosamine. Phosphoenolpyruvate + UDP-N-acetyl-alpha-D-glucosamine <=> UDP-N-acetyl-3-(1-carboxyvinyl)-D-glucosamine + Orthophosphate (R00660, EC 2.5.1.7). Catalysed by UDP-N-acetylglucosamine 1-carboxyvinyltransferase: ATM98_01180, ATM98_03290.
Step 6: UDP-N-acetyl-3-(1-carboxyvinyl)-D-glucosamine => UDP-N-acetylmuramate. UDP-N-acetylmuramate + NAD+ <=> UDP-N-acetyl-3-(1-carboxyvinyl)-D-glucosamine + NADH + H+ (R03191, EC 1.3.1.98). Catalysed by UDP-N-acetylmuramate dehydrogenase: murB (ATM98_03510). Alternatively: UDP-N-acetylmuramate + NADP+ <=> UDP-N-acetyl-3-(1-carboxyvinyl)-D-glucosamine + NADPH + H+ (R03192, EC 1.3.1.98). Catalysed by UDP-N-acetylmuramate dehydrogenase: murB.

## UDP-Glc biosynthesis, Glc => UDP-Glc (module M00549, complete in this genome)
Step 1: alpha-D-Glucose => alpha-D-Glucose 6-phosphate. ATP + alpha-D-Glucose <=> ADP + alpha-D-Glucose 6-phosphate (R01786, EC 2.7.1.2). Catalysed by glucokinase: ATM98_02725.
Step 2: alpha-D-Glucose 6-phosphate <=> D-Glucose 1-phosphate. D-Glucose 1-phosphate <=> alpha-D-Glucose 6-phosphate (R00959, EC 5.4.2.2). Catalysed by phosphoglucomutase: ATM98_02315.
Step 3: D-Glucose 1-phosphate <=> UDP-glucose. UTP + D-Glucose 1-phosphate <=> Diphosphate + UDP-glucose (R00289, EC 2.7.7.9). Catalysed by UTP--glucose-1-phosphate uridylyltransferase: ATM98_06245.

## UDP-Gal biosynthesis, Gal => UDP-Gal (module M00554, complete in this genome)
Step 1: alpha-D-Galactose => alpha-D-Galactose 1-phosphate. ATP + alpha-D-Galactose <=> ADP + alpha-D-Galactose 1-phosphate (R01092, EC 2.7.1.6). Catalysed by galactokinase: ATM98_01560.
Step 2: alpha-D-Galactose 1-phosphate <=> UDP-alpha-D-galactose. UDP-glucose + alpha-D-Galactose 1-phosphate <=> D-Glucose 1-phosphate + UDP-alpha-D-galactose (R00955, EC 2.7.7.12). Catalysed by UDPglucose--hexose-1-phosphate uridylyltransferase: ATM98_01565.

## UDP-Galf biosynthesis, UDP-Glc => UDP-Galf (module M01004, complete in this genome)
Step 1: UDP-glucose <=> UDP-alpha-D-galactose (R00291, EC 5.1.3.2). Catalysed by UDP-glucose 4-epimerase: ATM98_01570, ATM98_03485.
Step 2: UDP-alpha-D-galactose <=> UDP-alpha-D-galactofuranose (R00505, EC 5.4.99.9). Catalysed by UDP-galactopyranose mutase: ATM98_06445.

## Further reactions
D-Fructose 6-phosphate <=> D-Mannose 6-phosphate. D-Mannose 6-phosphate <=> D-Fructose 6-phosphate (R00772, EC 5.3.1.8). Catalysed by mannose-6-phosphate isomerase: ATM98_05080.
D-Glucosamine 6-phosphate => D-Fructose 6-phosphate. D-Glucosamine 6-phosphate + H2O <=> D-Fructose 6-phosphate + Ammonia (R00765, EC 3.5.99.6). Catalysed by glucosamine-6-phosphate deaminase: ATM98_01020.
N-Acetyl-D-mannosamine 6-phosphate <=> N-Acetyl-D-glucosamine 6-phosphate. N-Acetyl-D-glucosamine 6-phosphate <=> N-Acetyl-D-mannosamine 6-phosphate (R02087, EC 5.1.3.9). Catalysed by N-acylglucosamine-6-phosphate 2-epimerase: ATM98_07320.
N-Acetyl-D-glucosamine 6-phosphate => D-Glucosamine 6-phosphate. N-Acetyl-D-glucosamine 6-phosphate + H2O <=> D-Glucosamine 6-phosphate + Acetate (R02059, EC 3.5.1.25). Catalysed by N-acetylglucosamine-6-phosphate deacetylase: ATM98_08965.
Chitobiose => N-Acetyl-D-glucosamine. Chitobiose + H2O <=> 2 N-Acetyl-D-glucosamine (R00022, EC 3.2.1.52). Catalysed by hexosaminidase: ATM98_07875, ATM98_08375.
alpha-D-Glucose 6-phosphate <=> beta-D-Fructose 6-phosphate (R02740, EC 5.3.1.9). Catalysed by glucose-6-phosphate isomerase: pgi (ATM98_06300).
alpha-D-Glucose 6-phosphate <=> D-Fructose 6-phosphate (R13199, EC 5.3.1.9). Catalysed by glucose-6-phosphate isomerase: pgi.
D-Glucose 1-phosphate <=> ADP-glucose. ATP + D-Glucose 1-phosphate <=> Diphosphate + ADP-glucose (R00948, EC 2.7.7.27). Catalysed by glucose-1-phosphate adenylyltransferase: glgC (ATM98_01115), ATM98_01120.
D-Glucose 1-phosphate => dTDP-glucose. dTTP + D-Glucose 1-phosphate <=> Diphosphate + dTDP-glucose (R02328, EC 2.7.7.24). Catalysed by glucose-1-phosphate thymidylyltransferase: ATM98_01780.
UDP-L-arabinose <=> UDP-L-arabinofuranose (R09009, EC 5.4.99.9). Catalysed by UDP-galactopyranose mutase: ATM98_06445.
D-Mannose => D-Mannose 6-phosphate. Protein N(pi)-phospho-L-histidine + D-Mannose <=> Protein histidine + D-Mannose 6-phosphate (R02630, EC 2.7.1.191). Catalysed by mannose PTS system EIIA component: ATM98_07250; mannose PTS system EIIAB component: ATM98_08865; mannose PTS system EIIC component: ATM98_07240, ATM98_08860; mannose PTS system EIID component: ATM98_07245, ATM98_08855.
D-Fructose => D-Fructose 6-phosphate. ATP + D-Fructose <=> ADP + D-Fructose 6-phosphate (R00760, EC 2.7.1.4). Catalysed by fructokinase: ATM98_05100.
N-Acetyl-D-galactosamine => N-Acetyl-D-galactosamine 6-phosphate. N-Acetyl-D-galactosamine + Protein N(pi)-phospho-L-histidine <=> N-Acetyl-D-galactosamine 6-phosphate + Protein histidine (R08366, EC 2.7.1.-). Catalysed by N-acetylgalactosamine PTS system EIIA component: ATM98_08060.
D-Galactosamine => D-Galactosamine 6-phosphate. D-Galactosamine + Protein N(pi)-phospho-L-histidine <=> D-Galactosamine 6-phosphate + Protein histidine (R08367, EC 2.7.1.-). Catalysed by N-acetylgalactosamine PTS system EIIA component: ATM98_08060.

## Modules complete in this genome
UDP-Glc biosynthesis, Glc => UDP-Glc (M00549)
UDP-Gal biosynthesis, Gal => UDP-Gal (M00554)
UDP-GlcNAc biosynthesis, prokaryotes, Fru-6P => UDP-GlcNAc (M00909)
UDP-MurNAc biosynthesis, Fru-6P => UDP-MurNAc (M00995)
UDP-Galf biosynthesis, UDP-Glc => UDP-Galf (M01004)
